Cardiolipin Biosynthesis CL(18:2(9Z,12Z)/18:0/14:0/20:5(5Z,8Z,11Z,14Z,17Z)) (SMP0217211)

Organism: Homo sapiens
Category: Metabolite Pathway / Metabolic

Description
Cardiolipin (CL) is an important component of the inner mitochondrial membrane where it constitutes about 20% of the total lipid composition. It is essential for the optimal function of numerous enzymes that are involved in mitochondrial energy metabolism (Wikipedia). Cardiolipin biosynthesis occurs mainly in the mitochondria, but there also exists an alternative synthesis route for CDP-diacylglycerol that takes place in the endoplasmic reticulum. This second route may supplement this pathway. All membrane-localized enzymes are coloured dark green in the image. First, dihydroxyacetone phosphate (or glycerone phosphate) from glycolysis is used by the cytosolic enzyme glycerol-3-phosphate dehydrogenase [NAD(+)] to synthesize sn-glycerol 3-phosphate. Second, the mitochondrial outer membrane enzyme glycerol-3-phosphate acyltransferase esterifies an acyl-group to the sn-1 position of sn-glycerol 3-phosphate to form 1-acyl-sn-glycerol 3-phosphate (lysophosphatidic acid or LPA). Third, the enzyme 1-acyl-sn-glycerol-3-phosphate acyltransferase converts LPA into phosphatidic acid (PA or 1,2-diacyl-sn-glycerol 3-phosphate) by esterifying an acyl-group to the sn-2 position of the glycerol backbone. PA is then transferred to the inner mitochondrial membrane to continue cardiolipin synthesis. Fourth, magnesium-dependent phosphatidate cytidylyltransferase catalyzes the conversion of PA into CDP-diacylglycerol. Fifth, CDP-diacylglycerol--glycerol-3-phosphate 3-phosphatidyltransferase synthesizes phosphatidylglycerophosphate (PGP). Sixth, phosphatidylglycerophosphatase and protein-tyrosine phosphatase dephosphorylates PGP to form phosphatidylglycerol (PG). Last, cardiolipin synthase catalyzes the synthesis of cardiolipin by transferring a phosphatidyl group from a second CDP-diacylglycerol to PG. It requires a divalent metal cation cofactor.

References
PMID 16678169, PMID 21173190, PMID 22409430, PMID 16460752, PMID 24549054, PMID 7772607, PMID 14702039, PMID 17974005